KBase model GCF_000013105.1: Glycolysis / Gluconeogenesis
Organism: Moorella thermoacetica ATCC 39073
16 reactions and 20 genes.
The model file names no subsystems; reactions are grouped by the subsystem or pathway that their identifiers have in BiGG, VMH, KEGG or MetaCyc, so a group may be only a fragment of its pathway.

reaction | equation | compartment | EC | gene rule | PMID
ATP:oxaloacetate carboxy-lyase (transphosphorylating;phosphoenolpyruvate-forming) | ATP + Oxaloacetate <-> ADP + CO2 + Phosphoenolpyruvate | cytosol | 4.1.1.49 | Moth_1893 and Moth_0633 | -
ATP:pyruvate 2-O-phosphotransferase | ATP + Pyruvate <-> ADP + Phosphoenolpyruvate + H+ | cytosol | 2.7.1.40 | Moth_1867 | -
2-phospho-D-glycerate hydro-lyase (phosphoenolpyruvate-forming) | 2-Phospho-D-glycerate <-> H2O + Phosphoenolpyruvate | cytosol | 4.2.1.11 | Moth_0266 | -
D-Glyceraldehyde-3-phosphate:NAD+ oxidoreductase(phosphorylating) | NAD + Phosphate + Glyceraldehyde3-phosphate <-> NADH + H+ + 1,3-Bisphospho-D-glycerate | cytosol | 1.2.1.12, 1.2.1.59 | Moth_0262 | -
ATP:3-phospho-D-glycerate 1-phosphotransferase | ATP + 3-Phosphoglycerate <-> ADP + 1,3-Bisphospho-D-glycerate | cytosol | 2.7.2.3 | Moth_0263 | -
3-Phospho-D-glyceroyl phosphate phosphohydrolase | H2O + 1,3-Bisphospho-D-glycerate -> Phosphate + H+ + 3-Phosphoglycerate | cytosol | 3.6.1.7 | Moth_1216 | -
2-Phospho-D-glycerate 2,3-phosphomutase | 2-Phospho-D-glycerate <-> 3-Phosphoglycerate | cytosol | 5.4.2.1, 5.4.2.11, 5.4.2.12 | Moth_0265 | -
(S)-Lactate:NAD+ oxidoreductase | NAD + L-Lactate <-> NADH + Pyruvate + H+ | cytosol | 1.1.1.27 | Moth_1826 | -
pyruvate:thiamin diphosphate acetaldehydetransferase (decarboxylating) | Pyruvate + TPP + H+ -> CO2 + 2-Hydroxyethyl-ThPP | cytosol | 1.2.4.1, 2.2.1.6, 4.1.1.1 | Moth_2257 and Moth_2256 and Moth_2258 | -
D-glyceraldehyde-3-phosphate aldose-ketose-isomerase | Glyceraldehyde3-phosphate <-> Glycerone-phosphate | cytosol | 5.3.1.1 | Moth_0264 | -
glycogen synthase (ADPGlc) | ADPglucose + glycogen(n-1) <-> ADP + Glycogen | cytosol | 2.4.1.21 | Moth_1936 | -
ATP:beta-D-glucose 6-phosphotransferase | ATP + beta-D-Glucose <-> ADP + H+ + beta-D-Glucose 6-phosphate | cytosol | 2.7.1.1, 2.7.1.2 | Moth_0832 | -
beta-D-Glucose 6-phosphate ketol-isomerase | beta-D-Glucose 6-phosphate <-> D-fructose-6-phosphate | cytosol | 5.3.1.9 | Moth_0610 or Moth_0508 | -
alpha-D-Glucose 6-phosphate ketol-isomerase | D-glucose-6-phosphate <-> beta-D-Glucose 6-phosphate | cytosol | 5.1.3.15, 5.3.1.9 | Moth_0508 | -
Ethanol:NAD+ oxidoreductase | NAD + Ethanol <-> NADH + H+ + Acetaldehyde | cytosol | 1.1.1.1, 1.1.1.71 | Moth_1911 and Moth_1024 | -
Acetate:CoA ligase (AMP-forming) | ATP + CoA + Acetate <-> PPi + AMP + Acetyl-CoA + H+ | cytosol | 6.2.1.1 | Moth_2170 | -